Murein Recycling in an organism or community that the file does not name
Subsystem of NT5013 (franciscozorrilla/melanie_screen_GEMs), a genome-scale metabolic model of an organism or community that the file does not name. It holds 25 reactions and 4 genes.
The model file names no subsystems; reactions are grouped by the subsystem or pathway that their identifiers have in BiGG, VMH, KEGG or MetaCyc, so a group may be only a fragment of its pathway.

1. Murein D,D-endopeptidase (murein5px4p) (periplasm)
   H2O + Two disacharide linked murein units, pentapeptide crosslinked tetrapeptide (A2pm->D-ala) (middle of chain) -> Two linked disacharide pentapeptide and tetrapeptide murein units (uncrosslinked, middle of chain)  (periplasm)

2. Murein L,D-endopeptidase (murein5px3p) (periplasm)
   H2O + Two disacharide linked murein units, pentapeptide corsslinked tripeptide (A2pm->A2pm) (middle of chain) -> Two linked disacharide pentapeptide and tripeptide murein units (uncrosslinked, middle of chain)  (periplasm)
   Genes: NZ_CABKNR010000014_1_118

3. Murein lytic transglycosylase (murein4p4p) (periplasm)
   Two linked disacharide tetrapeptide murein units (uncrosslinked, middle of chain) -> 2 N-Acetyl-D-glucosamine(anhydrous)N-Acetylmuramyl-tetrapeptide  (periplasm)

4. N-Acetyl-D-glucosamine(anhydrous)N-Acetylmuramyl-tetrapeptide amidase (periplasm)
   N-Acetyl-D-glucosamine(anhydrous)N-Acetylmuramyl-tetrapeptide + H2O -> L-alanine-D-glutamate-meso-2,6-diaminoheptanedioate-D-alanine + N-Acetyl-D-glucosamine(anhydrous)N-Acetylmuramic acid  (periplasm)
   Genes: NZ_CABKNR010000016_1_214

5. Tetrapeptide (LalaDgluMdapDala) transport via ABC system (periplasm)
   ATP [cytosol] + H2O [cytosol] + L-alanine-D-glutamate-meso-2,6-diaminoheptanedioate-D-alanine [periplasm] -> L-alanine-D-glutamate-meso-2,6-diaminoheptanedioate-D-alanine [cytosol] + ADP [cytosol] + H+ [cytosol] + Phosphate [cytosol]

6. Tetrapeptide L,D-carboxypeptidase
   L-alanine-D-glutamate-meso-2,6-diaminoheptanedioate-D-alanine + H2O -> L-alanine-D-glutamate-meso-2,6-diaminoheptanedioate + D-Alanine  (cytosol)
   Genes: NZ_CABKNR010000013_1_63

7. L-alanyl-gamma-D-glutamyl-meso-diaminopimelate hydrolase
   L-alanine-D-glutamate-meso-2,6-diaminoheptanedioate + H2O -> Meso-2,6-Diaminoheptanedioate + L-alanine-D-glutamate  (cytosol)

8. L-alanyl-gamma-glutamate epimerase, EC 5.1.1.20
   L-alanine-D-glutamate <-> L-alanine-L-glutamate  (cytosol)

9. L-alanyl-gamma-L-glutamate peptidase, EC 3.4.13.18
   L-alanine-L-glutamate + H2O -> L-Alanine + L-Glutamate  (cytosol)
   Genes: NZ_CABKNR010000016_1_134

10. UDP-N-acetylmuramate:L-alanyl-gamma-D-glutamyl-meso-diaminopimelate ligase
   L-alanine-D-glutamate-meso-2,6-diaminoheptanedioate + ATP + UDP-N-acetylmuramate -> ADP + H+ + Phosphate + UDP-N-acetylmuramoyl-L-alanyl-D-gamma-glutamyl-meso-2,6-diaminopimelate  (cytosol)

11. UDP-N-acetylmuramate:L-alanyl-gamma-D-glutamyl-meso-diaminopimelate-D-alanine ligase
   L-alanine-D-glutamate-meso-2,6-diaminoheptanedioate-D-alanine + ATP + UDP-N-acetylmuramate -> ADP + H+ + Phosphate + UDP-N-acetylmuramoyl-L-alanyl-D-gamma-glutamyl-meso-2,6-diaminopimelate-D-alanine  (cytosol)

12. UDP-N-acetylmuramoyl-L-alanyl-D-gamma-glutamyl-meso-2,6-diaminopimelate-D-alanine L,D-carboxypeptidase
   H2O + UDP-N-acetylmuramoyl-L-alanyl-D-gamma-glutamyl-meso-2,6-diaminopimelate-D-alanine -> D-Alanine + UDP-N-acetylmuramoyl-L-alanyl-D-gamma-glutamyl-meso-2,6-diaminopimelate  (cytosol)
   Genes: NZ_CABKNR010000013_1_63

13. GlcNAc-anhMurNAc tetrapeptide transport in via proton symport (periplasm)
   N-Acetyl-D-glucosamine(anhydrous)N-Acetylmuramyl-tetrapeptide [periplasm] + H+ [periplasm] -> N-Acetyl-D-glucosamine(anhydrous)N-Acetylmuramyl-tetrapeptide [cytosol] + H+ [cytosol]

14. N-Acetyl-D-glucosamine(anhydrous)N-Acetylmuramyl-tetrapeptide amidase
   N-Acetyl-D-glucosamine(anhydrous)N-Acetylmuramyl-tetrapeptide + H2O -> L-alanine-D-glutamate-meso-2,6-diaminoheptanedioate-D-alanine + N-Acetyl-D-glucosamine(anhydrous)N-Acetylmuramic acid  (cytosol)
   Genes: NZ_CABKNR010000016_1_214

15. N-Acetyl-D-glucosamine(anhydrous)N-Acetylmuramyl beta -1,4-N-acetylglucosaminidase
   N-Acetyl-D-glucosamine(anhydrous)N-Acetylmuramic acid + H2O -> N-Acetyl-D-glucosamine + 1,6-anhydrous-N-Acetylmuramate  (cytosol)

16. N-acetylglucosamine kinase, EC 2.7.1.59
   N-Acetyl-D-glucosamine + ATP -> N-Acetyl-D-glucosamine 6-phosphate + ADP + H+  (cytosol)

17. 1,6-anhydrous-N-Acetylmuramate kinase
   1,6-anhydrous-N-Acetylmuramate + ATP + H2O -> N-acetylmuramate 6-phosphate + ADP + H+  (cytosol)

18. N-Acetyl-D-glucosamine(anhydrous)N-Acetylmuramyl-tetrapeptide L,D-carboxypeptidase
   N-Acetyl-D-glucosamine(anhydrous)N-Acetylmuramyl-tetrapeptide + H2O -> D-Alanine + N-Acetyl-D-glucosamine(anhydrous)N-Acetylmuramyl-tripeptide  (cytosol)
   Genes: NZ_CABKNR010000013_1_63

19. N-Acetyl-D-glucosamine(anhydrous)N-Acetylmuramyl-tripeptide amidase
   N-Acetyl-D-glucosamine(anhydrous)N-Acetylmuramyl-tripeptide + H2O -> L-alanine-D-glutamate-meso-2,6-diaminoheptanedioate + N-Acetyl-D-glucosamine(anhydrous)N-Acetylmuramic acid  (cytosol)
   Genes: NZ_CABKNR010000016_1_214

20. N-Acetyl-D-glucosamine(anhydrous)N-Acetylmuramyl-tetrapeptide beta -1,4-N-acetylglucosaminidase
   N-Acetyl-D-glucosamine(anhydrous)N-Acetylmuramyl-tetrapeptide + H2O -> N-Acetyl-D-glucosamine + 1,6-anhydrous-N-Acetylmuramyl-tetrapeptide  (cytosol)

21. Anhydrous-N-Acetylmuramyl-tetrapeptide amidase
   1,6-anhydrous-N-Acetylmuramyl-tetrapeptide + H2O -> L-alanine-D-glutamate-meso-2,6-diaminoheptanedioate-D-alanine + 1,6-anhydrous-N-Acetylmuramate  (cytosol)
   Genes: NZ_CABKNR010000016_1_214

22. Anhydrous-N-Acetylmuramyl-tetrapeptide L,D-carboxypeptidase
   1,6-anhydrous-N-Acetylmuramyl-tetrapeptide + H2O -> D-Alanine + 1,6-anhydrous-N-Acetylmuramyl-tripeptide  (cytosol)
   Genes: NZ_CABKNR010000013_1_63

23. Anhydrous-N-Acetylmuramyl-tripeptide amidase
   1,6-anhydrous-N-Acetylmuramyl-tripeptide + H2O -> L-alanine-D-glutamate-meso-2,6-diaminoheptanedioate + 1,6-anhydrous-N-Acetylmuramate  (cytosol)
   Genes: NZ_CABKNR010000016_1_214

24. Murein lytic transglycosylase (murein4p3p) (periplasm)
   Two linked disacharide tetrapeptide and tripeptide murein units (uncrosslinked, middle of chain) -> N-Acetyl-D-glucosamine(anhydrous)N-Acetylmuramyl-tripeptide + N-Acetyl-D-glucosamine(anhydrous)N-Acetylmuramyl-tetrapeptide  (periplasm)

25. N-Acetyl-D-glucosamine(anhydrous)N-Acetylmuramyl-tripeptide amidase (periplasm)
   N-Acetyl-D-glucosamine(anhydrous)N-Acetylmuramyl-tripeptide + H2O -> L-alanine-D-glutamate-meso-2,6-diaminoheptanedioate + N-Acetyl-D-glucosamine(anhydrous)N-Acetylmuramic acid  (periplasm)
   Genes: NZ_CABKNR010000016_1_214

Genes: NZ_CABKNR010000013_1_63, NZ_CABKNR010000016_1_214, NZ_CABKNR010000016_1_134, NZ_CABKNR010000014_1_118